1263757.3 (emmamglass/PATHGENN): Pentose and glucuronate interconversions
Organism: Mycoplasmoides pneumoniae 54524
4 reactions and 4 genes.
The model file names no subsystems; reactions are grouped by the subsystem or pathway that their identifiers have in BiGG, VMH, KEGG or MetaCyc, so a group may be only a fragment of its pathway.
Gene identifiers with a prefix, such as mpn:MPN498, appear to be sequence matches in KEGG and can belong to other species.

reaction | equation | compartment | EC | gene rule | PMID
L-ribulose-5-phosphate 4-epimerase | L-ribulose-5-phosphate ⇌ D-Xylulose5-phosphate | cytosol | 5.1.3.4 | mpn:MPN498 | -
Ribulose Phosphate 3 Epimerase | L-ribulose-5-phosphate ⇌ L-Xylulose 5-phosphate | cytosol | 5.-.-.-, 5.1.3.1, 5.1.3.22 | mpj:MPNE_0572 | -
3-dehydro-L-gulonate-6-phosphate carboxy-lyase | 3-keto-L-gulonate-6-phosphate + H+ → CO2 + L-Xylulose 5-phosphate | cytosol | 4.1.1.85 | mpm:MPNA4930 | -
GALU | Glucose-1-phosphate + UTP ⇌ PPi + UDP-glucose | cytosol | 2.7.7.9 | mpn:MPN667 | -